A KEGG organism pathway
Organism: Pasteurella multocida ATCC 43137 (Prokaryotes > Bacteria > other Gammaproteobacteria > Pasteurella) (part 1 of 6)
Derived from the reference map by orthology, which does not show that the pathway is active here.

## Reaction sequence 1
1. Acetyl-[acyl-carrier protein] + Malonyl-[acyl-carrier protein] <=> Acetoacetyl-[acp]. Acetyl-[acyl-carrier protein] + Malonyl-[acyl-carrier protein] <=> Acetoacetyl-[acp] + CO2 + Acyl-carrier protein (R04355, EC 2.3.1.41). Catalysed by 3-oxoacyl-[acyl-carrier-protein] synthase I: DR93_1113.
2. Acetoacetyl-[acp] <=> (3R)-3-Hydroxybutanoyl-[acyl-carrier protein]. (3R)-3-Hydroxybutanoyl-[acyl-carrier protein] + NADP+ <=> Acetoacetyl-[acp] + NADPH + H+ (R04533, EC 1.1.1.100). Catalysed by 3-oxoacyl-[acyl-carrier protein] reductase: fabG (DR93_18).
3. (3R)-3-Hydroxybutanoyl-[acyl-carrier protein] <=> But-2-enoyl-[acyl-carrier protein]. (3R)-3-Hydroxybutanoyl-[acyl-carrier protein] <=> But-2-enoyl-[acyl-carrier protein] + H2O (R04428, EC 4.2.1.59). Catalysed by 3-hydroxyacyl-[acyl-carrier protein] dehydratase / trans-2-decenoyl-[acyl-carrier protein] isomerase: fabA (DR93_1264); 3-hydroxyacyl-[acyl-carrier-protein] dehydratase: fabZ (DR93_2104).
4. But-2-enoyl-[acyl-carrier protein] <=> Butyryl-[acp]. Butyryl-[acp] + NAD+ <=> But-2-enoyl-[acyl-carrier protein] + NADH + H+ (R04429, EC 1.3.1.9). Catalysed by enoyl-[acyl-carrier protein] reductase I: fabI (DR93_1884). Alternatively: Butyryl-[acp] + NADP+ <=> But-2-enoyl-[acyl-carrier protein] + NADPH + H+ (R04430, EC 1.3.1.10). Catalysed by enoyl-[acyl-carrier protein] reductase I: fabI.
5. Butyryl-[acp] + Malonyl-[acyl-carrier protein] <=> 3-Oxohexanoyl-[acp]. Butyryl-[acp] + Malonyl-[acyl-carrier protein] <=> 3-Oxohexanoyl-[acp] + CO2 + Acyl-carrier protein (R04952, EC 2.3.1.41). Catalysed by 3-oxoacyl-[acyl-carrier-protein] synthase I: DR93_1113.
6. 3-Oxohexanoyl-[acp] <=> (3R)-3-Hydroxyhexanoyl-[acyl-carrier protein]. (3R)-3-Hydroxyhexanoyl-[acyl-carrier protein] + NADP+ <=> 3-Oxohexanoyl-[acp] + NADPH + H+ (R04953, EC 1.1.1.100). Catalysed by 3-oxoacyl-[acyl-carrier protein] reductase: fabG.
7. (3R)-3-Hydroxyhexanoyl-[acyl-carrier protein] <=> trans-Hex-2-enoyl-[acp]. (3R)-3-Hydroxyhexanoyl-[acyl-carrier protein] <=> trans-Hex-2-enoyl-[acp] + H2O (R04954, EC 4.2.1.59). Catalysed by 3-hydroxyacyl-[acyl-carrier protein] dehydratase / trans-2-decenoyl-[acyl-carrier protein] isomerase: fabA; 3-hydroxyacyl-[acyl-carrier-protein] dehydratase: fabZ.
8. trans-Hex-2-enoyl-[acp] <=> Hexanoyl-[acp]. Hexanoyl-[acp] + NAD+ <=> trans-Hex-2-enoyl-[acp] + NADH + H+ (R04955, EC 1.3.1.9). Catalysed by enoyl-[acyl-carrier protein] reductase I: fabI. Alternatively: Hexanoyl-[acp] + NADP+ <=> trans-Hex-2-enoyl-[acp] + NADPH + H+ (R04956, EC 1.3.1.10). Catalysed by enoyl-[acyl-carrier protein] reductase I: fabI.
9. Hexanoyl-[acp] + Malonyl-[acyl-carrier protein] <=> 3-Oxooctanoyl-[acp]. Hexanoyl-[acp] + Malonyl-[acyl-carrier protein] <=> 3-Oxooctanoyl-[acp] + CO2 + Acyl-carrier protein (R04957, EC 2.3.1.41). Catalysed by 3-oxoacyl-[acyl-carrier-protein] synthase I: DR93_1113.
10. 3-Oxooctanoyl-[acp] <=> (3R)-3-Hydroxyoctanoyl-[acyl-carrier protein]. (3R)-3-Hydroxyoctanoyl-[acyl-carrier protein] + NADP+ <=> 3-Oxooctanoyl-[acp] + NADPH + H+ (R04536, EC 1.1.1.100). Catalysed by 3-oxoacyl-[acyl-carrier protein] reductase: fabG.
11. (3R)-3-Hydroxyoctanoyl-[acyl-carrier protein] <=> trans-Oct-2-enoyl-[acp]. (3R)-3-Hydroxyoctanoyl-[acyl-carrier protein] <=> trans-Oct-2-enoyl-[acp] + H2O (R04537, EC 4.2.1.59). Catalysed by 3-hydroxyacyl-[acyl-carrier protein] dehydratase / trans-2-decenoyl-[acyl-carrier protein] isomerase: fabA; 3-hydroxyacyl-[acyl-carrier-protein] dehydratase: fabZ.
12. trans-Oct-2-enoyl-[acp] <=> Octanoyl-[acp]. Octanoyl-[acp] + NAD+ <=> trans-Oct-2-enoyl-[acp] + NADH + H+ (R04958, EC 1.3.1.9). Catalysed by enoyl-[acyl-carrier protein] reductase I: fabI. Alternatively: Octanoyl-[acp] + NADP+ <=> trans-Oct-2-enoyl-[acp] + NADPH + H+ (R04959, EC 1.3.1.10). Catalysed by enoyl-[acyl-carrier protein] reductase I: fabI.
13. Octanoyl-[acp] + Malonyl-[acyl-carrier protein] <=> 3-Oxodecanoyl-[acp]. Octanoyl-[acp] + Malonyl-[acyl-carrier protein] <=> 3-Oxodecanoyl-[acp] + CO2 + Acyl-carrier protein (R04960, EC 2.3.1.41). Catalysed by 3-oxoacyl-[acyl-carrier-protein] synthase I: DR93_1113.
14. 3-Oxodecanoyl-[acp] <=> (3R)-3-Hydroxydecanoyl-[acyl-carrier protein]. (3R)-3-Hydroxydecanoyl-[acyl-carrier protein] + NADP+ <=> 3-Oxodecanoyl-[acp] + NADPH (R04534, EC 1.1.1.100). Catalysed by 3-oxoacyl-[acyl-carrier protein] reductase: fabG.
15. (3R)-3-Hydroxydecanoyl-[acyl-carrier protein] <=> trans-Dec-2-enoyl-[acp]. (3R)-3-Hydroxydecanoyl-[acyl-carrier protein] <=> trans-Dec-2-enoyl-[acp] + H2O (R04535, EC 4.2.1.59). Catalysed by 3-hydroxyacyl-[acyl-carrier protein] dehydratase / trans-2-decenoyl-[acyl-carrier protein] isomerase: fabA; 3-hydroxyacyl-[acyl-carrier-protein] dehydratase: fabZ.
16. trans-Dec-2-enoyl-[acp] <=> Decanoyl-[acp]. Decanoyl-[acp] + NAD+ <=> trans-Dec-2-enoyl-[acp] + NADH + H+ (R04961, EC 1.3.1.9). Catalysed by enoyl-[acyl-carrier protein] reductase I: fabI. Alternatively: Decanoyl-[acp] + NADP+ <=> trans-Dec-2-enoyl-[acp] + NADPH + H+ (R04962, EC 1.3.1.10). Catalysed by enoyl-[acyl-carrier protein] reductase I: fabI.
17. Decanoyl-[acp] + Malonyl-[acyl-carrier protein] <=> 3-Oxododecanoyl-[acp]. Decanoyl-[acp] + Malonyl-[acyl-carrier protein] <=> 3-Oxododecanoyl-[acp] + CO2 + Acyl-carrier protein (R04963, EC 2.3.1.41). Catalysed by 3-oxoacyl-[acyl-carrier-protein] synthase I: DR93_1113.
18. 3-Oxododecanoyl-[acp] <=> (3R)-3-Hydroxydodecanoyl-[acyl-carrier protein]. (3R)-3-Hydroxydodecanoyl-[acyl-carrier protein] + NADP+ <=> 3-Oxododecanoyl-[acp] + NADPH + H+ (R04964, EC 1.1.1.100). Catalysed by 3-oxoacyl-[acyl-carrier protein] reductase: fabG.
19. (3R)-3-Hydroxydodecanoyl-[acyl-carrier protein] <=> trans-Dodec-2-enoyl-[acp]. (3R)-3-Hydroxydodecanoyl-[acyl-carrier protein] <=> trans-Dodec-2-enoyl-[acp] + H2O (R04965, EC 4.2.1.59). Catalysed by 3-hydroxyacyl-[acyl-carrier protein] dehydratase / trans-2-decenoyl-[acyl-carrier protein] isomerase: fabA; 3-hydroxyacyl-[acyl-carrier-protein] dehydratase: fabZ.
20. trans-Dodec-2-enoyl-[acp] <=> Dodecanoyl-[acyl-carrier protein]. Dodecanoyl-[acyl-carrier protein] + NAD+ <=> trans-Dodec-2-enoyl-[acp] + NADH + H+ (R04724, EC 1.3.1.9). Catalysed by enoyl-[acyl-carrier protein] reductase I: fabI. Alternatively: Dodecanoyl-[acyl-carrier protein] + NADP+ <=> trans-Dodec-2-enoyl-[acp] + NADPH + H+ (R04725, EC 1.3.1.10). Catalysed by enoyl-[acyl-carrier protein] reductase I: fabI.
21. Dodecanoyl-[acyl-carrier protein] + Malonyl-[acyl-carrier protein] <=> 3-Oxotetradecanoyl-[acp]. Dodecanoyl-[acyl-carrier protein] + Malonyl-[acyl-carrier protein] <=> 3-Oxotetradecanoyl-[acp] + CO2 + Acyl-carrier protein (R04726, EC 2.3.1.41). Catalysed by 3-oxoacyl-[acyl-carrier-protein] synthase I: DR93_1113.
22. 3-Oxotetradecanoyl-[acp] <=> (3R)-3-Hydroxytetradecanoyl-[acyl-carrier protein]. (3R)-3-Hydroxytetradecanoyl-[acyl-carrier protein] + NADP+ <=> 3-Oxotetradecanoyl-[acp] + NADPH + H+ (R04566, EC 1.1.1.100). Catalysed by 3-oxoacyl-[acyl-carrier protein] reductase: fabG.
23. (3R)-3-Hydroxytetradecanoyl-[acyl-carrier protein] <=> trans-Tetradec-2-enoyl-[acp]. (3R)-3-Hydroxytetradecanoyl-[acyl-carrier protein] <=> trans-Tetradec-2-enoyl-[acp] + H2O (R04568, EC 4.2.1.59). Catalysed by 3-hydroxyacyl-[acyl-carrier protein] dehydratase / trans-2-decenoyl-[acyl-carrier protein] isomerase: fabA; 3-hydroxyacyl-[acyl-carrier-protein] dehydratase: fabZ.
24. trans-Tetradec-2-enoyl-[acp] <=> Tetradecanoyl-[acp]. Tetradecanoyl-[acp] + NAD+ <=> trans-Tetradec-2-enoyl-[acp] + NADH + H+ (R04966, EC 1.3.1.9). Catalysed by enoyl-[acyl-carrier protein] reductase I: fabI. Alternatively: Tetradecanoyl-[acp] + NADP+ <=> trans-Tetradec-2-enoyl-[acp] + NADPH + H+ (R04967, EC 1.3.1.10). Catalysed by enoyl-[acyl-carrier protein] reductase I: fabI.
25. Tetradecanoyl-[acp] + Malonyl-[acyl-carrier protein] <=> 3-Oxohexadecanoyl-[acp]. Tetradecanoyl-[acp] + Malonyl-[acyl-carrier protein] <=> 3-Oxohexadecanoyl-[acp] + CO2 + Acyl-carrier protein (R04968, EC 2.3.1.41). Catalysed by 3-oxoacyl-[acyl-carrier-protein] synthase I: DR93_1113.
26. 3-Oxohexadecanoyl-[acp] <=> (3R)-3-Hydroxypalmitoyl-[acyl-carrier protein]. (3R)-3-Hydroxypalmitoyl-[acyl-carrier protein] + NADP+ <=> 3-Oxohexadecanoyl-[acp] + NADPH + H+ (R04543, EC 1.1.1.100). Catalysed by 3-oxoacyl-[acyl-carrier protein] reductase: fabG.
27. (3R)-3-Hydroxypalmitoyl-[acyl-carrier protein] <=> trans-Hexadec-2-enoyl-[acp]. (3R)-3-Hydroxypalmitoyl-[acyl-carrier protein] <=> trans-Hexadec-2-enoyl-[acp] + H2O (R04544, EC 4.2.1.59). Catalysed by 3-hydroxyacyl-[acyl-carrier protein] dehydratase / trans-2-decenoyl-[acyl-carrier protein] isomerase: fabA; 3-hydroxyacyl-[acyl-carrier-protein] dehydratase: fabZ.
28. trans-Hexadec-2-enoyl-[acp] <=> Hexadecanoyl-[acp]. Hexadecanoyl-[acp] + NAD+ <=> trans-Hexadec-2-enoyl-[acp] + NADH + H+ (R04969, EC 1.3.1.9). Catalysed by enoyl-[acyl-carrier protein] reductase I: fabI. Alternatively: Hexadecanoyl-[acp] + NADP+ <=> trans-Hexadec-2-enoyl-[acp] + NADPH + H+ (R04970, EC 1.3.1.10). Catalysed by enoyl-[acyl-carrier protein] reductase I: fabI.

## Reaction sequence 2 (genes listed for only part of it)
1. GTP <=> Formamidopyrimidine nucleoside triphosphate. GTP + H2O <=> Formamidopyrimidine nucleoside triphosphate (R00428, EC 3.5.4.16). Catalysed by GTP cyclohydrolase IA: folE (DR93_1527).
2. Formamidopyrimidine nucleoside triphosphate <=> 2,5-Diaminopyrimidine nucleoside triphosphate. Formamidopyrimidine nucleoside triphosphate + H2O <=> 2,5-Diaminopyrimidine nucleoside triphosphate + Formate (R05046, EC 3.5.4.16). Catalysed by GTP cyclohydrolase IA: folE.
3. 2,5-Diaminopyrimidine nucleoside triphosphate <=> 2,5-Diamino-6-(5'-triphosphoryl-3',4'-trihydroxy-2'-oxopentyl)-amino-4-oxopyrimidine (R05048, EC 3.5.4.16). Catalysed by GTP cyclohydrolase IA: folE.
4. 2,5-Diamino-6-(5'-triphosphoryl-3',4'-trihydroxy-2'-oxopentyl)-amino-4-oxopyrimidine <=> 7,8-Dihydroneopterin 3'-triphosphate. 7,8-Dihydroneopterin 3'-triphosphate + H2O <=> 2,5-Diamino-6-(5'-triphosphoryl-3',4'-trihydroxy-2'-oxopentyl)-amino-4-oxopyrimidine (R04639, EC 3.5.4.16). Catalysed by GTP cyclohydrolase IA: folE.
5. 7,8-Dihydroneopterin 3'-triphosphate <=> Dihydroneopterin phosphate. 7,8-Dihydroneopterin 3'-triphosphate + H2O <=> Dihydroneopterin phosphate + Diphosphate (R04638, EC 3.6.1.67). Catalysed by dihydroneopterin triphosphate diphosphatase: nudB (DR93_994).
6. Dihydroneopterin phosphate <=> 7,8-Dihydroneopterin. Reaction R04621. No gene is listed for this step.
7. 7,8-Dihydroneopterin <=> 6-(Hydroxymethyl)-7,8-dihydropterin. 7,8-Dihydroneopterin <=> Glycolaldehyde + 6-(Hydroxymethyl)-7,8-dihydropterin (R03504, EC 4.1.2.25). Catalysed by 7,8-dihydroneopterin aldolase/epimerase/oxygenase: folB (DR93_664).
8. 6-(Hydroxymethyl)-7,8-dihydropterin <=> 6-Hydroxymethyl-7,8-dihydropterin diphosphate. ATP + 6-(Hydroxymethyl)-7,8-dihydropterin <=> AMP + 6-Hydroxymethyl-7,8-dihydropterin diphosphate (R03503, EC 2.7.6.3). Catalysed by 2-amino-4-hydroxy-6-hydroxymethyldihydropteridine diphosphokinase: folK (DR93_1707).
9. From the product of step 7: 6-(Hydroxymethyl)-7,8-dihydropterin <=> Dihydropteroate. 6-(Hydroxymethyl)-7,8-dihydropterin + 4-Aminobenzoate <=> Dihydropteroate + H2O (R03066, EC 2.5.1.15). Catalysed by dihydropteroate synthase: folP (DR93_1211).
10. From the product of step 8: 6-Hydroxymethyl-7,8-dihydropterin diphosphate <=> Dihydropteroate. 6-Hydroxymethyl-7,8-dihydropterin diphosphate + 4-Aminobenzoate <=> Diphosphate + Dihydropteroate (R03067, EC 2.5.1.15). Catalysed by dihydropteroate synthase: folP.
11. Dihydropteroate <=> Dihydrofolate. ATP + Dihydropteroate + L-Glutamate <=> ADP + Orthophosphate + Dihydrofolate (R02237, EC 6.3.2.12, 6.3.2.17). Catalysed by dihydrofolate synthase / folylpolyglutamate synthase: folC (DR93_1465).
12. Dihydrofolate <=> Tetrahydrofolate. Tetrahydrofolate + NAD+ <=> Dihydrofolate + NADH + H+ (R00936, EC 1.5.1.3). Catalysed by dihydrofolate reductase: folA (DR93_41). Alternatively: Tetrahydrofolate + NADP+ <=> Dihydrofolate + NADPH + H+ (R00939, EC 1.5.1.3). Catalysed by dihydrofolate reductase: folA.

## Reaction sequence 3
1. 5-Phospho-alpha-D-ribose 1-diphosphate + L-Glutamine <=> 5-Phosphoribosylamine. 5-Phosphoribosylamine + Diphosphate + L-Glutamate <=> L-Glutamine + 5-Phospho-alpha-D-ribose 1-diphosphate + H2O (R01072, EC 2.4.2.14). Catalysed by amidophosphoribosyltransferase: purF (DR93_1531).
2. 5-Phosphoribosylamine <=> 5'-Phosphoribosylglycinamide. ATP + 5-Phosphoribosylamine + Glycine <=> ADP + Orthophosphate + 5'-Phosphoribosylglycinamide (R04144, EC 6.3.4.13). Catalysed by phosphoribosylamine---glycine ligase: purD (DR93_1839).
3. 5'-Phosphoribosylglycinamide <=> 5'-Phosphoribosyl-N-formylglycinamide. 10-Formyltetrahydrofolate + 5'-Phosphoribosylglycinamide <=> Tetrahydrofolate + 5'-Phosphoribosyl-N-formylglycinamide (R04325, EC 2.1.2.2). Catalysed by phosphoribosylglycinamide formyltransferase 1: purN (DR93_2059). Alternatively: Formate + ATP + 5'-Phosphoribosylglycinamide <=> ADP + Orthophosphate + 5'-Phosphoribosyl-N-formylglycinamide (R06974, EC 6.3.1.21). Catalysed by phosphoribosylglycinamide formyltransferase 2: purT (DR93_915).
4. 5'-Phosphoribosyl-N-formylglycinamide <=> 2-(Formamido)-N1-(5'-phosphoribosyl)acetamidine. ATP + 5'-Phosphoribosyl-N-formylglycinamide + L-Glutamine + H2O <=> ADP + Orthophosphate + 2-(Formamido)-N1-(5'-phosphoribosyl)acetamidine + L-Glutamate (R04463, EC 6.3.5.3). Catalysed by phosphoribosylformylglycinamidine synthase: purL (DR93_879).
5. 2-(Formamido)-N1-(5'-phosphoribosyl)acetamidine <=> Aminoimidazole ribotide. ATP + 2-(Formamido)-N1-(5'-phosphoribosyl)acetamidine <=> ADP + Orthophosphate + Aminoimidazole ribotide (R04208, EC 6.3.3.1). Catalysed by phosphoribosylformylglycinamidine cyclo-ligase: purM (DR93_2058).
6. Aminoimidazole ribotide <=> 5-Carboxyamino-1-(5-phospho-D-ribosyl)imidazole. ATP + Aminoimidazole ribotide + HCO3- <=> ADP + Orthophosphate + 5-Carboxyamino-1-(5-phospho-D-ribosyl)imidazole (R07404, EC 6.3.4.18). Catalysed by 5-(carboxyamino)imidazole ribonucleotide synthase: purK (DR93_1450).
7. 5-Carboxyamino-1-(5-phospho-D-ribosyl)imidazole <=> 1-(5-Phospho-D-ribosyl)-5-amino-4-imidazolecarboxylate (R07405, EC 5.4.99.18). Catalysed by 5-(carboxyamino)imidazole ribonucleotide mutase: purE (DR93_1449).
8. 1-(5-Phospho-D-ribosyl)-5-amino-4-imidazolecarboxylate <=> 1-(5'-Phosphoribosyl)-5-amino-4-(N-succinocarboxamide)-imidazole. ATP + 1-(5-Phospho-D-ribosyl)-5-amino-4-imidazolecarboxylate + L-Aspartate <=> ADP + Orthophosphate + 1-(5'-Phosphoribosyl)-5-amino-4-(N-succinocarboxamide)-imidazole (R04591, EC 6.3.2.6). Catalysed by phosphoribosylaminoimidazole-succinocarboxamide synthase: purC (DR93_1654).
9. 1-(5'-Phosphoribosyl)-5-amino-4-(N-succinocarboxamide)-imidazole <=> 1-(5'-Phosphoribosyl)-5-amino-4-imidazolecarboxamide. 1-(5'-Phosphoribosyl)-5-amino-4-(N-succinocarboxamide)-imidazole <=> Fumarate + 1-(5'-Phosphoribosyl)-5-amino-4-imidazolecarboxamide (R04559, EC 4.3.2.2). Catalysed by adenylosuccinate lyase: purB (DR93_84).
10. 1-(5'-Phosphoribosyl)-5-amino-4-imidazolecarboxamide <=> 1-(5'-Phosphoribosyl)-5-formamido-4-imidazolecarboxamide. 10-Formyltetrahydrofolate + 1-(5'-Phosphoribosyl)-5-amino-4-imidazolecarboxamide <=> Tetrahydrofolate + 1-(5'-Phosphoribosyl)-5-formamido-4-imidazolecarboxamide (R04560, EC 2.1.2.3). Catalysed by phosphoribosylaminoimidazolecarboxamide formyltransferase / IMP cyclohydrolase: purH (DR93_1841).
11. 1-(5'-Phosphoribosyl)-5-formamido-4-imidazolecarboxamide <=> IMP. IMP + H2O <=> 1-(5'-Phosphoribosyl)-5-formamido-4-imidazolecarboxamide (R01127, EC 3.5.4.10). Catalysed by phosphoribosylaminoimidazolecarboxamide formyltransferase / IMP cyclohydrolase: purH.

## Reaction sequence 4
1. beta-D-Glucose 6-phosphate <=> D-Glucono-1,5-lactone 6-phosphate. beta-D-Glucose 6-phosphate + NADP+ <=> D-Glucono-1,5-lactone 6-phosphate + NADPH + H+ (R02736, EC 1.1.1.363, 1.1.1.49). Catalysed by glucose-6-phosphate 1-dehydrogenase: zwf (DR93_393). Alternatively: beta-D-Glucose 6-phosphate + NAD+ <=> D-Glucono-1,5-lactone 6-phosphate + NADH + H+ (R10907, EC 1.1.1.363). Catalysed by glucose-6-phosphate 1-dehydrogenase: zwf.
2. D-Glucono-1,5-lactone 6-phosphate <=> 6-Phospho-D-gluconate. D-Glucono-1,5-lactone 6-phosphate + H2O <=> 6-Phospho-D-gluconate (R02035, EC 3.1.1.31). Catalysed by 6-phosphogluconolactonase: pgl (DR93_394).
3. 6-Phospho-D-gluconate <=> D-Ribulose 5-phosphate. 6-Phospho-D-gluconate + NADP+ <=> D-Ribulose 5-phosphate + CO2 + NADPH + H+ (R01528, EC 1.1.1.44). Catalysed by 6-phosphogluconate dehydrogenase: gnd (DR93_398). Alternatively: 6-Phospho-D-gluconate + NAD+ <=> D-Ribulose 5-phosphate + CO2 + NADH + H+ (R10221, EC 1.1.1.343). Catalysed by 6-phosphogluconate dehydrogenase: gnd.
4. D-Ribulose 5-phosphate <=> D-Xylulose 5-phosphate (R01529, EC 5.1.3.1). Catalysed by ribulose-phosphate 3-epimerase: rpe (DR93_469), rpe (DR93_524).
5. From the product of step 3: D-Ribulose 5-phosphate <=> D-Ribose 5-phosphate. D-Ribose 5-phosphate <=> D-Ribulose 5-phosphate (R01056, EC 5.3.1.6). Catalysed by ribose 5-phosphate isomerase A: rpiA (DR93_692); ribose 5-phosphate isomerase B: rpiB (DR93_717).
6. D-Ribose 5-phosphate + D-Xylulose 5-phosphate <=> Sedoheptulose 7-phosphate + D-Glyceraldehyde 3-phosphate. Sedoheptulose 7-phosphate + D-Glyceraldehyde 3-phosphate <=> D-Ribose 5-phosphate + D-Xylulose 5-phosphate (R01641, EC 2.2.1.1). Catalysed by transketolase: tkt (DR93_724).
7. Sedoheptulose 7-phosphate + D-Glyceraldehyde 3-phosphate <=> D-Erythrose 4-phosphate + D-Fructose 6-phosphate (R08575, EC 2.2.1.2). Catalysed by transaldolase: tal (DR93_451), tal (DR93_723).
8. D-Erythrose 4-phosphate + D-Xylulose 5-phosphate <=> D-Fructose 6-phosphate + D-Glyceraldehyde 3-phosphate. D-Fructose 6-phosphate + D-Glyceraldehyde 3-phosphate <=> D-Erythrose 4-phosphate + D-Xylulose 5-phosphate (R01067, EC 2.2.1.1). Catalysed by transketolase: tkt.
9. D-Fructose 6-phosphate <=> alpha-D-Glucose 6-phosphate. alpha-D-Glucose 6-phosphate <=> D-Fructose 6-phosphate (R13199, EC 5.3.1.9). Catalysed by glucose-6-phosphate isomerase: pgi (DR93_1189).
10. alpha-D-Glucose 6-phosphate <=> beta-D-Glucose 6-phosphate (R02739, EC 5.1.3.15, 5.3.1.9). Catalysed by glucose-6-phosphate 1-epimerase: DR93_1378, DR93_1541; glucose-6-phosphate isomerase: pgi.

## Reaction sequence 5
1. Acetyl-CoA + Oxaloacetate <=> Citrate. Citrate + CoA <=> Acetyl-CoA + H2O + Oxaloacetate (R00351, EC 2.3.3.1). Catalysed by citrate synthase: gltA (DR93_1784).
2. Citrate <=> Isocitrate. Citrate <=> cis-Aconitate + H2O (R01325, EC 4.2.1.3). Catalysed by aconitate hydratase 2 / 2-methylisocitrate dehydratase: acnB (DR93_1862). Then: Isocitrate <=> cis-Aconitate + H2O (R01900, EC 4.2.1.3). Catalysed by aconitate hydratase 2 / 2-methylisocitrate dehydratase: acnB. Alternatively: Citrate <=> Isocitrate (R01324, EC 4.2.1.3). Catalysed by aconitate hydratase 2 / 2-methylisocitrate dehydratase: acnB.
3. Isocitrate <=> 2-Oxoglutarate. Isocitrate + NADP+ <=> Oxalosuccinate + NADPH + H+ (R01899, EC 1.1.1.42). Catalysed by isocitrate dehydrogenase: icd (DR93_455). Then: Oxalosuccinate <=> 2-Oxoglutarate + CO2 (R00268, EC 1.1.1.42). Catalysed by isocitrate dehydrogenase: icd. Alternatively: Isocitrate + NADP+ <=> 2-Oxoglutarate + CO2 + NADPH + H+ (R00267, EC 1.1.1.42). Catalysed by isocitrate dehydrogenase: icd.
4. 2-Oxoglutarate + Enzyme N6-(lipoyl)lysine => [Dihydrolipoyllysine-residue succinyltransferase] S-succinyldihydrolipoyllysine. 2-Oxoglutarate + Thiamin diphosphate <=> 3-Carboxy-1-hydroxypropyl-ThPP + CO2 (R00621, EC 1.2.4.2). Catalysed by 2-oxoglutarate dehydrogenase E1 component: sucA (DR93_1783). Then: 3-Carboxy-1-hydroxypropyl-ThPP + Enzyme N6-(lipoyl)lysine <=> [Dihydrolipoyllysine-residue succinyltransferase] S-succinyldihydrolipoyllysine + Thiamin diphosphate (R03316, EC 1.2.4.2). Catalysed by 2-oxoglutarate dehydrogenase E1 component: sucA. Alternatively: 2-Oxoglutarate + Enzyme N6-(lipoyl)lysine <=> [Dihydrolipoyllysine-residue succinyltransferase] S-succinyldihydrolipoyllysine + CO2 (R01700, EC 1.2.4.2). Catalysed by 2-oxoglutarate dehydrogenase E1 component: sucA.
5. [Dihydrolipoyllysine-residue succinyltransferase] S-succinyldihydrolipoyllysine => Succinyl-CoA + Enzyme N6-(dihydrolipoyl)lysine. Succinyl-CoA + Enzyme N6-(dihydrolipoyl)lysine <=> CoA + [Dihydrolipoyllysine-residue succinyltransferase] S-succinyldihydrolipoyllysine (R02570, EC 2.3.1.61). Catalysed by 2-oxoglutarate dehydrogenase E2 component (dihydrolipoamide succinyltransferase): sucB (DR93_1782).
6. Enzyme N6-(dihydrolipoyl)lysine <=> Enzyme N6-(lipoyl)lysine. Enzyme N6-(dihydrolipoyl)lysine + NAD+ <=> Enzyme N6-(lipoyl)lysine + NADH + H+ (R07618, EC 1.8.1.4). Catalysed by dihydrolipoyl dehydrogenase: lpdA (DR93_1734).
7. Succinyl-CoA <=> Succinate. ATP + Succinate + CoA <=> ADP + Orthophosphate + Succinyl-CoA (R00405, EC 6.2.1.5). Catalysed by succinyl-CoA synthetase alpha subunit: sucD (DR93_1779); succinyl-CoA synthetase beta subunit: sucC (DR93_1780).
8. Succinate <=> Fumarate. Quinone + Succinate <=> Hydroquinone + Fumarate (R02164, EC 1.3.5.1). Catalysed by succinate dehydrogenase flavoprotein subunit: frdA (DR93_1865); succinate dehydrogenase iron-sulfur subunit: frdB (DR93_1866); succinate dehydrogenase subunit C: frdC (DR93_1867); succinate dehydrogenase subunit D: frdD (DR93_1868).
9. Fumarate <=> (S)-Malate. (S)-Malate <=> Fumarate + H2O (R01082, EC 4.2.1.2). Catalysed by fumarate hydratase, class II: fumC (DR93_1663).
10. (S)-Malate <=> Oxaloacetate. (S)-Malate + NAD+ <=> Oxaloacetate + NADH + H+ (R00342, EC 1.1.1.37). Catalysed by malate dehydrogenase: mdh (DR93_1327).

## Reaction sequence 6
1. Pyruvate <=> (S)-2-Acetolactate. (S)-2-Acetolactate + CO2 <=> 2 Pyruvate (R00226, EC 2.2.1.6). Catalysed by acetolactate synthase I/II/III large subunit: ilvB (DR93_1711), ilvB (DR93_479); acetolactate synthase I/III small subunit: ilvN (DR93_1710); acetolactate synthase II small subunit: ilvM (DR93_478).
2. (S)-2-Acetolactate <=> 3-Hydroxy-3-methyl-2-oxobutanoic acid (R05071, EC 1.1.1.86). Catalysed by ketol-acid reductoisomerase: ilvC (DR93_528).
3. 3-Hydroxy-3-methyl-2-oxobutanoic acid => (R)-2,3-Dihydroxy-3-methylbutanoate. (R)-2,3-Dihydroxy-3-methylbutanoate + NADP+ <=> 3-Hydroxy-3-methyl-2-oxobutanoic acid + NADPH + H+ (R04440, EC 1.1.1.86). Catalysed by ketol-acid reductoisomerase: ilvC.
* Alternative to steps 2-3: (S)-2-Acetolactate => (R)-2,3-Dihydroxy-3-methylbutanoate. (R)-2,3-Dihydroxy-3-methylbutanoate + NADP+ <=> (S)-2-Acetolactate + NADPH + H+ (R04439, EC 1.1.1.86). Catalysed by ketol-acid reductoisomerase: ilvC.
4. (R)-2,3-Dihydroxy-3-methylbutanoate <=> 3-Methyl-2-oxobutanoic acid. (R)-2,3-Dihydroxy-3-methylbutanoate <=> 3-Methyl-2-oxobutanoic acid + H2O (R04441, EC 4.2.1.9). Catalysed by dihydroxy-acid dehydratase: ilvD (DR93_476).
5. 3-Methyl-2-oxobutanoic acid <=> L-Valine. L-Valine + 2-Oxoglutarate <=> 3-Methyl-2-oxobutanoic acid + L-Glutamate (R01214, EC 2.6.1.42). Catalysed by branched-chain amino acid aminotransferase: ilvE (DR93_1345).
6. New starting compound: 2-Oxobutanoate <=> (S)-2-Aceto-2-hydroxybutanoate. Pyruvate + 2-Oxobutanoate <=> (S)-2-Aceto-2-hydroxybutanoate + CO2 (R08648, EC 2.2.1.6). Catalysed by acetolactate synthase I/II/III large subunit: ilvB; acetolactate synthase I/III small subunit: ilvN; acetolactate synthase II small subunit: ilvM.
7. (S)-2-Aceto-2-hydroxybutanoate <=> (R)-3-Hydroxy-3-methyl-2-oxopentanoate (R05069, EC 1.1.1.86). Catalysed by ketol-acid reductoisomerase: ilvC.
8. (R)-3-Hydroxy-3-methyl-2-oxopentanoate => (R)-2,3-Dihydroxy-3-methylpentanoate. (R)-2,3-Dihydroxy-3-methylpentanoate + NADP+ <=> (R)-3-Hydroxy-3-methyl-2-oxopentanoate + NADPH + H+ (R05068, EC 1.1.1.86). Catalysed by ketol-acid reductoisomerase: ilvC.
9. (R)-2,3-Dihydroxy-3-methylpentanoate <=> (S)-3-Methyl-2-oxopentanoic acid. (R)-2,3-Dihydroxy-3-methylpentanoate <=> (S)-3-Methyl-2-oxopentanoic acid + H2O (R05070, EC 4.2.1.9). Catalysed by dihydroxy-acid dehydratase: ilvD.
10. (S)-3-Methyl-2-oxopentanoic acid <=> L-Isoleucine. L-Isoleucine + 2-Oxoglutarate <=> (S)-3-Methyl-2-oxopentanoic acid + L-Glutamate (R02199, EC 2.6.1.42). Catalysed by branched-chain amino acid aminotransferase: ilvE.

## Reaction sequence 7
1. 5-Phospho-alpha-D-ribose 1-diphosphate <=> 1-(5-Phospho-D-ribosyl)-ATP. 1-(5-Phospho-D-ribosyl)-ATP + Diphosphate <=> ATP + 5-Phospho-alpha-D-ribose 1-diphosphate (R01071, EC 2.4.2.17). Catalysed by ATP phosphoribosyltransferase: hisG (DR93_772).
2. 1-(5-Phospho-D-ribosyl)-ATP <=> Phosphoribosyl-AMP. 1-(5-Phospho-D-ribosyl)-ATP + H2O <=> Phosphoribosyl-AMP + Diphosphate (R04035, EC 3.6.1.31). Catalysed by phosphoribosyl-AMP cyclohydrolase / phosphoribosyl-ATP pyrophosphohydrolase: hisE (DR93_760).
3. Phosphoribosyl-AMP <=> 5-(5-Phospho-D-ribosylaminoformimino)-1-(5-phosphoribosyl)-imidazole-4-carboxamide. Phosphoribosyl-AMP + H2O <=> 5-(5-Phospho-D-ribosylaminoformimino)-1-(5-phosphoribosyl)-imidazole-4-carboxamide (R04037, EC 3.5.4.19). Catalysed by phosphoribosyl-AMP cyclohydrolase / phosphoribosyl-ATP pyrophosphohydrolase: hisE.
4. 5-(5-Phospho-D-ribosylaminoformimino)-1-(5-phosphoribosyl)-imidazole-4-carboxamide <=> N-(5'-Phospho-D-1'-ribulosylformimino)-5-amino-1-(5''-phospho-D-ribosyl)-4-imidazolecarboxamide (R04640, EC 5.3.1.16). Catalysed by phosphoribosylformimino-5-aminoimidazole carboxamide ribotide isomerase: hisA (DR93_763).
5. N-(5'-Phospho-D-1'-ribulosylformimino)-5-amino-1-(5''-phospho-D-ribosyl)-4-imidazolecarboxamide <=> D-erythro-1-(Imidazol-4-yl)glycerol 3-phosphate. N-(5'-Phospho-D-1'-ribulosylformimino)-5-amino-1-(5''-phospho-D-ribosyl)-4-imidazolecarboxamide + L-Glutamine <=> D-erythro-1-(Imidazol-4-yl)glycerol 3-phosphate + 1-(5'-Phosphoribosyl)-5-amino-4-imidazolecarboxamide + L-Glutamate (R04558, EC 4.3.2.10). Catalysed by imidazole glycerol-phosphate synthase subunit HisF: hisF (DR93_762); imidazole glycerol-phosphate synthase subunit HisH: hisH (DR93_764).
6. D-erythro-1-(Imidazol-4-yl)glycerol 3-phosphate <=> 3-(Imidazol-4-yl)-2-oxopropyl phosphate. D-erythro-1-(Imidazol-4-yl)glycerol 3-phosphate <=> 3-(Imidazol-4-yl)-2-oxopropyl phosphate + H2O (R03457, EC 4.2.1.19). Catalysed by imidazoleglycerol-phosphate dehydratase / histidinol-phosphatase: hisB (DR93_766).
7. 3-(Imidazol-4-yl)-2-oxopropyl phosphate <=> L-Histidinol phosphate. L-Histidinol phosphate + 2-Oxoglutarate <=> 3-(Imidazol-4-yl)-2-oxopropyl phosphate + L-Glutamate (R03243, EC 2.6.1.9). Catalysed by histidinol-phosphate aminotransferase: hisC (DR93_1678), hisC (DR93_767).
8. L-Histidinol phosphate <=> L-Histidinol. L-Histidinol phosphate + H2O <=> L-Histidinol + Orthophosphate (R03013, EC 3.1.3.15). Catalysed by imidazoleglycerol-phosphate dehydratase / histidinol-phosphatase: hisB.
9. L-Histidinol <=> L-Histidinal. L-Histidinol + NAD+ <=> L-Histidinal + NADH + H+ (R03012, EC 1.1.1.23). Catalysed by histidinol dehydrogenase: hisD (DR93_769).
10. L-Histidinal <=> L-Histidine. L-Histidinal + H2O + NAD+ <=> L-Histidine + NADH + H+ (R01163, EC 1.1.1.23). Catalysed by histidinol dehydrogenase: hisD.

## Reaction sequence 8
1. UDP-N-acetyl-alpha-D-glucosamine <=> UDP-3-O-(3-hydroxytetradecanoyl)-N-acetylglucosamine. (3R)-3-Hydroxytetradecanoyl-[acyl-carrier protein] + UDP-N-acetyl-alpha-D-glucosamine <=> Acyl-carrier protein + UDP-3-O-(3-hydroxytetradecanoyl)-N-acetylglucosamine (R04567, EC 2.3.1.129). Catalysed by UDP-N-acetylglucosamine acyltransferase: lpxA (DR93_2103).
2. UDP-3-O-(3-hydroxytetradecanoyl)-N-acetylglucosamine <=> UDP-3-O-(3-hydroxytetradecanoyl)-D-glucosamine. UDP-3-O-(3-hydroxytetradecanoyl)-N-acetylglucosamine + H2O <=> UDP-3-O-(3-hydroxytetradecanoyl)-D-glucosamine + Acetate (R04587, EC 3.5.1.108). Catalysed by UDP-3-O-[3-hydroxymyristoyl] N-acetylglucosamine deacetylase: lpxC (DR93_1918).
3. UDP-3-O-(3-hydroxytetradecanoyl)-D-glucosamine <=> UDP-2,3-bis(3-hydroxytetradecanoyl)glucosamine. UDP-3-O-(3-hydroxytetradecanoyl)-D-glucosamine + (3R)-3-Hydroxytetradecanoyl-[acyl-carrier protein] <=> UDP-2,3-bis(3-hydroxytetradecanoyl)glucosamine + Acyl-carrier protein (R04550, EC 2.3.1.191). Catalysed by UDP-3-O-[3-hydroxymyristoyl] glucosamine N-acyltransferase: lpxD (DR93_2105).
4. UDP-2,3-bis(3-hydroxytetradecanoyl)glucosamine <=> Lipid X. UDP-2,3-bis(3-hydroxytetradecanoyl)glucosamine + H2O <=> UMP + Lipid X (R04549, EC 3.6.1.54). Catalysed by UDP-2,3-diacylglucosamine hydrolase: lpxH (DR93_1971).
5. UDP-2,3-bis(3-hydroxytetradecanoyl)glucosamine + Lipid X <=> Lipid A disaccharide. UDP-2,3-bis(3-hydroxytetradecanoyl)glucosamine + Lipid X <=> UDP + Lipid A disaccharide (R04606, EC 2.4.1.182). Catalysed by lipid-A-disaccharide synthase: lpxB (DR93_2102).
6. Lipid A disaccharide <=> 2,3,2'3'-Tetrakis(3-hydroxytetradecanoyl)-D-glucosaminyl-1,6-beta-D-glucosamine 1,4'-bisphosphate. ATP + Lipid A disaccharide <=> ADP + 2,3,2'3'-Tetrakis(3-hydroxytetradecanoyl)-D-glucosaminyl-1,6-beta-D-glucosamine 1,4'-bisphosphate (R04657, EC 2.7.1.130). Catalysed by tetraacyldisaccharide 4'-kinase: lpxK (DR93_1701).
7. 2,3,2'3'-Tetrakis(3-hydroxytetradecanoyl)-D-glucosaminyl-1,6-beta-D-glucosamine 1,4'-bisphosphate <=> 3-Deoxy-D-manno-octulosonyl-lipid IV(A). 2,3,2'3'-Tetrakis(3-hydroxytetradecanoyl)-D-glucosaminyl-1,6-beta-D-glucosamine 1,4'-bisphosphate + CMP-3-deoxy-D-manno-octulosonate <=> 3-Deoxy-D-manno-octulosonyl-lipid IV(A) + CMP (R04658, EC 2.4.99.12). Catalysed by 3-deoxy-D-manno-octulosonic-acid transferase: waaA (DR93_553).
8. 3-Deoxy-D-manno-octulosonyl-lipid IV(A) <=> KDO2-lipid IVA. 3-Deoxy-D-manno-octulosonyl-lipid IV(A) + CMP-3-deoxy-D-manno-octulosonate <=> KDO2-lipid IVA + CMP (R05074, EC 2.4.99.13). Catalysed by 3-deoxy-D-manno-octulosonic-acid transferase: waaA.
9. KDO2-lipid IVA <=> Lauroyl-KDO2-lipid IV(A). Dodecanoyl-[acyl-carrier protein] + KDO2-lipid IVA <=> Lauroyl-KDO2-lipid IV(A) + Acyl-carrier protein (R05146, EC 2.3.1.241). Catalysed by Kdo2-lipid IVA lauroyltransferase/acyltransferase: htrB (DR93_1726).

Name of this pathway: Metabolic pathways - Pasteurella multocida ATCC 43137
KEGG pathway pmul01100
Class: Pathway map
